Pyruvate Alanine Serine Interconversions in Rubrobacter xylanophilus DSM 9941
Subsystem of Rubrobacter xylanophilus DSM 9941 SEED model (ModelSEED/ProjectNotebooks), a genome-scale metabolic model of Rubrobacter xylanophilus DSM 9941. It holds 3 reactions and 3 genes.

- L-Alanine + 3-Oxo-2-methylpropanoate ⇌ Pyruvate + L-3-Amino-isobutyrate in the cytosol. L-Alanine:3-oxopropanoate aminotransferase (EC 2.6.1.18), encoded by peg.2550.
- H2O + NAD + L-Alanine ⇌ NADH + NH3 + Pyruvate + H+ in the cytosol. L-Alanine:NAD+ oxidoreductase (deaminating) (EC 1.4.1.1), encoded by peg.1329 or peg.2547.
- L-Alanine + 3-Oxopropanoate ⇌ Pyruvate + beta-Alanine in the cytosol. L-Alanine:3-oxopropanoate aminotransferase (EC 2.6.1.18), encoded by peg.2550.